# 1-Acyl-sn-glycero-3-phosphoethanolamine (N-C14:0) metabolism (SMP0695027)

Organism: Burkholderia cepacia GG4
Category: Metabolite Pathway / Metabolic
Propagated by homology from SMP0653278

## Summary
The metabolism of 1-Acyl-sn-glycero-3-phosphoethanolamine compounds represents a tightly coordinated sequence of biosynthetic and degradative processes that connect lipid metabolism with central carbon pathways such as glycolysis. The pathway typically begins with the formation of glycerol 3-phosphate, generated through the NADPH-dependent reduction of dihydroxyacetone phosphate (DHAP) by glycerol-3-phosphate dehydrogenase, linking the lipid pathway to glycolytic intermediates. This glycerol 3-phosphate then serves as a foundational scaffold for phospholipid biosynthesis. In the first acylation step, glycerol-3-phosphate acyltransferase transfers an acyl group from a corresponding acyl-CoA (such as lauroyl-, myristoyl-, or palmitoyl-CoA) to the sn-1 position, producing a lysophosphatidic acid (LysoPA) species. A second acyl chain, typically unsaturated, is added at the sn-2 position by 1-acylglycerol-3-phosphate O-acyltransferase, forming a fully acylated phosphatidic acid (PA). This PA is then activated by CDP-diglyceride synthetase using cytidine triphosphate (CTP) to yield CDP-diacylglycerol (CDP-DG), a key intermediate in the biosynthesis of phospholipids. Through the action of phosphatidylserine synthase, L-serine is incorporated to form phosphatidylserine (PS), which is subsequently decarboxylated by phosphatidylserine decarboxylase to produce phosphatidylethanolamine (PE). This PE can then undergo N-acylation of its ethanolamine headgroup, catalyzed by phospholipase A1, which transfers an additional acyl group (often saturated) from an acyl-CoA to form 1-Acyl-sn-glycero-3-phosphoethanolamine (N-acyl-PE). At this point, the N-acyl-PE molecule may function as a membrane-associated signaling or structural lipid. However, it can also be routed back into central metabolism. Glycerophosphoryl diester phosphodiesterase hydrolyzes the compound to yield 1-acyl-sn-glycerol 3-phosphate, ethanolamine, and a proton. The liberated ethanolamine is further catabolized by ethanolamine ammonia-lyase, which converts it into acetaldehyde and ammonia. Acetaldehyde is then oxidized by acetaldehyde dehydrogenase in the presence of NAD⁺ and Coenzyme A to form acetyl-CoA, a core metabolic intermediate that feeds directly into the TCA cycle or glycolysis via the acetyl-CoA.